One subsystem of GCA_003697165.2 (dienerlab/2026_strain_course), a genome-scale metabolic model of an organism or community that the file does not name: 8 reactions and 10 genes.

1. ubiquinol oxidase, EC 7.1.1.7
   4 H+ [cytosol] + O2 [cytosol] + 2 Ubiquinol-8 [cytosol] -> 2 H2O [cytosol] + 4 H+ [extracellular space] + 2 Ubiquinone-8 [cytosol]
   Genes: (CP033092_2_2888 or CP033092_2_3121) and (CP033092_2_2889 or CP033092_2_3122)

2. fumarate reductase, EC 1.3.5.1
   Fumarate + Menaquinol 8 -> Succinate + Menaquinone 8  (cytosol)
   Genes: (CP033092_2_1252 or CP033092_2_3130 or CP033092_2_4034 or CP033092_2_4035) and CP033092_2_4036 and CP033092_2_4037

3. fumarate reductase complex (i.e. FRD, involved in anaerobic respiration, repressed in aerobic respiration), EC 1.3.5.1
   Succinate + Ubiquinone-8 -> Fumarate + Ubiquinol-8  (cytosol)
   Genes: (CP033092_2_1252 or CP033092_2_3130 or CP033092_2_4034 or CP033092_2_4035) and CP033092_2_4036 and CP033092_2_4037

4. fumarate reductase, EC 1.3.5.1
   Fumarate + 2-Demethylmenaquinol 8 -> Succinate + 2-Demethylmenaquinone 8  (cytosol)
   Genes: (CP033092_2_1252 or CP033092_2_3130 or CP033092_2_4034 or CP033092_2_4035) and CP033092_2_4036 and CP033092_2_4037

5. Succinic dehydrogenase, EC 1.3.5.1
   Succinate + Ubiquinone-6 -> Fumarate + Ubiquinol-6  (cytosol)
   Genes: (CP033092_2_1252 or CP033092_2_3130 or CP033092_2_4034 or CP033092_2_4035) and CP033092_2_4036 and CP033092_2_4037

6. fumarate reductase, EC 1.3.5.1
   Fumarate + Menaquinol6 -> Succinate + Menaquinone6  (cytosol)
   Genes: (CP033092_2_1252 or CP033092_2_3130 or CP033092_2_4034 or CP033092_2_4035) and CP033092_2_4036 and CP033092_2_4037

7. succinate dehydrogenase (menaquinol 7:0 proton), EC 1.3.5.1
   Fumarate [cytosol] + mql7 [extracellular space] <-> Succinate [cytosol] + Menaquinone 7 [extracellular space]
   Genes: (CP033092_2_1252 or CP033092_2_3130 or CP033092_2_4034 or CP033092_2_4035) and CP033092_2_4036 and CP033092_2_4037

8. succinate dehydrogenase (methylmenaquinol 7: 0proton), EC 1.3.5.1
   Fumarate [cytosol] + methymenaquinol 7 [extracellular space] -> Succinate [cytosol] + methylmenaquinone 7 [extracellular space]
   Genes: (CP033092_2_1252 or CP033092_2_3130 or CP033092_2_4034 or CP033092_2_4035) and CP033092_2_4036 and CP033092_2_4037

Subsystem: succinate to cytochrome bd oxidase electron transfer